Fatty acid elongation in an organism or community that the file does not name
Subsystem of GCF_964063755.1_Latilactobacillus_sakei_CIRM-BIA1912_protein_gapfilled_noO2_appliedMedium (Shinzen31/models_gapfilled), a genome-scale metabolic model of an organism or community that the file does not name. It holds 6 reactions and 1 gene.
The model file names no subsystems; reactions are grouped by the subsystem or pathway that their identifiers have in BiGG, VMH, KEGG or MetaCyc, so a group may be only a fragment of its pathway.

reaction | equation | compartment | EC | gene rule | PMID
rxn02680_c0: Octanoyl-CoA:acetyl-CoA C-acyltransferase | Octanoyl-CoA + Acetyl-CoA <-> 3-Oxodecanoyl-CoA + CoA | cytosol | 2.3.1.16 | WP_099947723.1 or WP_099947723.1 | -
rxn02804_c0: myristoyl-CoA:acetylCoA C-myristoyltransferase | Myristoyl-CoA + Acetyl-CoA <-> 3-Oxopalmitoyl-CoA + CoA | cytosol | 2.3.1.155, 2.3.1.16 | WP_099947723.1 | -
rxn06510_c0: Lauroyl-CoA:acetyl-CoA C-acyltransferase | Lauroyl-CoA + Acetyl-CoA <-> 3-Oxotetradecanoyl-CoA + CoA | cytosol | 2.3.1.16 | WP_099947723.1 or WP_099947723.1 | -
rxn03243_c0: Decanoyl-CoA:acetyl-CoA C-acyltransferase | Decanoyl-CoA + Acetyl-CoA <-> 3-Oxododecanoyl-CoA + CoA | cytosol | 2.3.1.16 | WP_099947723.1 or WP_099947723.1 | -
rxn03248_c0: Hexanoyl-CoA:acetyl-CoA C-acyltransferase | Hexanoyl-CoA + Acetyl-CoA <-> 3-Oxooctanoyl-CoA + CoA | cytosol | 2.3.1.16 | WP_099947723.1 | -
rxn00874_c0: butanoyl-CoA:acetyl-CoA C-butanoyltransferase | Butyryl-CoA + Acetyl-CoA <-> 3-Oxohexanoyl-CoA + CoA | cytosol | 2.3.1.16, 2.3.1.9 | WP_099947723.1 or WP_099947723.1 | -